SRR9220223.asm1 (Gibbons-Lab/2021_microbiome_course_data): Butanoate metabolism
Organism: an organism or community that the file does not name
14 reactions and 20 genes.
The model file names no subsystems; reactions are grouped by the subsystem or pathway that their identifiers have in BiGG, VMH, KEGG or MetaCyc, so a group may be only a fragment of its pathway.

reaction | equation | compartment | EC | gene rule | PMID
Alcohol dehydrogenase (butanol) NADP depnedent | Butanol + NADP+ -> Butanal + H+ + NADPH | cytosol | 1.1.1.-, 1.1.1.1, 1.1.1.188, 1.1.1.2, 1.1.1.21 | k141_21_47 | -
Butanol synthase | Butanal + H+ + NADH <-> 1-Butanol + NAD+ | cytosol | 1.1.1.- | k141_141_3 or k141_21_47 or k141_24_1 or k141_290_39 or k141_295_78 or k141_308_5 | -
Butanol synthase (NADPH) | Butanal + H+ + NADPH -> 1-Butanol + NADP+ | cytosol | 1.1.1.-, 1.1.1.1, 1.1.1.188, 1.1.1.2, 1.1.1.21 | k141_21_47 or k141_282_11 | -
3-HYDROXYBUTYRATE-DEHYDROGENASE-RXN | (R)-3-Hydroxybutanoate + NAD+ <-> Acetoacetate + H+ + NADH | cytosol | 1.1.1.30 | k141_87_23 | -
BNOCA | Butanoyl-CoA + H+ + NADPH -> Butanal + CoA + NADP+ | cytosol | - | k141_21_47 | -
Butyryl-coA reductase (NADH) | Butanoyl-CoA + H+ + NADH -> Butanal + CoA + NAD+ | cytosol | 1.2.1.10, 1.2.1.57, 1.2.1.87 | k141_21_47 | -
R R  butanediol dehydrogenase | R R 2 3 Butanediol + NAD+ <-> R Acetoin + H+ + NADH | cytosol | 1.1.1.4 | k141_140_82 or k141_166_32 or k141_176_54 or k141_321_47 | -
Acetoin dehydrogenase | R Acetoin + NAD+ -> Diacetyl + H+ + NADH | cytosol | 1.1.1.303 | k141_295_78 or k141_87_23 | -
ACTD_1 | Diacetyl + NADH + H+ -> R Acetoin + NAD+ | cytosol | - | k141_284_52 | -
Acetoin dehydrogenase | R Acetoin + NADP+ -> Diacetyl + H+ + NADPH | cytosol | - | k141_295_78 or k141_87_23 | -
SAOR | Diacetyl + NADH + H+ -> S-acetoin + NAD+ | cytosol | - | k141_284_52 | -
AAAN | Acetaldehyde + Acetyl-CoA + H+ + NADH <-> S-acetoin + CoA + NAD+ | cytosol | - | k141_25_69 | -
HCO3 equilibration reaction | CO2 + H2O <-> H+ + Bicarbonate | cytosol | 4.2.1.1 | k141_110_11 or k141_281_11 (can also be spontaneous) | -
HMGL_2 | Hydroxymethylglutaryl CoA -> Acetoacetate + Acetyl-CoA | cytosol | - | k141_134_78 or k141_150_5 or k141_325_75 or k141_99_91 | -